A KEGG organism pathway
Organism: Sphingobacterium sp. CZ-2 (Prokaryotes > Bacteria > Bacteroidota > Sphingobacterium)
Genes are placed on KEGG's reference pathway by orthology. The organism may not use every step.

## Genes
E3D81_07295: peptidase M15 [K08641; EC 3.4.13.22]
E3D81_07575: D-alanine--D-alanine ligase [K01921; EC 6.3.2.4]
E3D81_03980: bifunctional UDP-N-acetylmuramoyl-tripeptide:D-alanyl-D-alanine ligase/alanine racemase [K01798; EC 5.1.1.1, 6.3.2.10]
E3D81_01025: UDP-N-acetylmuramoyl-tripeptide--D-alanyl-D-alanine ligase [K01929; EC 6.3.2.10]
E3D81_07760: phospho-N-acetylmuramoyl-pentapeptide-transferase [K01000; EC 2.7.8.13]
murG (E3D81_07745): undecaprenyldiphospho-muramoylpentapeptide beta-N-acetylglucosaminyltransferase [K02563; EC 2.4.1.227]

This pathway is Vancomycin resistance - Sphingobacterium sp. CZ-2.
KEGG pathway sphz01502
Class: Human Diseases > Drug resistance: antimicrobial

Vancomycin (VCM) is a glycopeptide antibiotic agent that inhibits the synthesis of peptidolgycan in the production of bacterial cell walls. It is active in most Gram-positive bacteria and acts by binding to the D-Ala-D-Ala C-terminus of pentapeptide, thus blocking the addition of subunits to the peptidoglycan backbone. The resistance to VCM was first described among enterococci in the late 1980s in Europe. Subsequently, vancomycin-resistant enteococci (VRE) have been observed in many countries. The genes encoding resistance are carried on plasmids that can tranfer themselves from cell to cell and on tranponsons that can jump from plamids to the chromosome. Up to now, at least six resistance operon types are characterized, namely VanA, VanB, VanC, VanD, VanE and VanG. The VanA and VanB operons are detected on plasmids or in the chromosome, whereas the rest are found in the chromosome. In addition, Streptomyces, which is non-pathogenic, non-glycopeptide-producing actinomycete, also shows high-level resistance to VCM. In Streptomyces, novel genes (vanK and vanJ) are characterized with no counterparts found in the resistance clusters of pathogenic bacteria. The expression of vancomycin resistance pathway is induced by the VanS-VanR two component system, and D-Ala-D-Lac or D-Ala-D-Ser dipsipeptides are formed in place of D-Ala-D-Ala dipeptide. Thus, VCM cannot bind to pentadepsipeptide[D-Lac] or pentadepsipeptide[D-Ser]. The D-Ala-D-Lac variation shows high levels of resistance to VCM, especially in VanA type, wheras the D-Ala-D-Ser variation shows low levels of resistance. The modified pepidoglycan can interact with cross-linking enzymes (PBPs), thus cell wall is successfully formed.
